A KEGG organism pathway
Organism: Micromonospora sp. L5 (Prokaryotes > Bacteria > Actinomycetota > Micromonospora) (part 2 of 3)
Derived from the reference map by orthology, which does not show that the pathway is active here.

[Reaction sequence 20 (genes listed for only part of it)]
3. 4-Hydroxy-3-polyprenylbenzoate <=> 2-Polyprenylphenol. 2-Polyprenylphenol + CO2 <=> 4-Hydroxy-3-polyprenylbenzoate (R04985, EC 4.1.1.98). Catalysed by 4-hydroxy-3-polyprenylbenzoate decarboxylase: ML5_0321; flavin prenyltransferase: ML5_0324.
4. 2-Polyprenylphenol <=> 2-Polyprenyl-6-hydroxyphenol. Reaction R08768. No gene is listed for this step.
5. 2-Polyprenyl-6-hydroxyphenol <=> 2-Polyprenyl-6-methoxyphenol. 2-Polyprenyl-6-hydroxyphenol + S-Adenosyl-L-methionine <=> 2-Polyprenyl-6-methoxyphenol + S-Adenosyl-L-homocysteine (R08769, EC 2.1.1.222). Catalysed by 2-polyprenyl-6-hydroxyphenyl methylase / 3-demethylubiquinone-9 3-methyltransferase: ML5_2655.
6. 2-Polyprenyl-6-methoxyphenol <=> 2-Methoxy-6-all-trans-polyprenyl-1,4-benzoquinol. Reaction R12658. No gene is listed for this step.
7. 2-Methoxy-6-all-trans-polyprenyl-1,4-benzoquinol <=> 5-Methoxy-2-methyl-3-(all-trans-polyprenyl)benzene-1,4-diol. S-Adenosyl-L-methionine + 2-Methoxy-6-all-trans-polyprenyl-1,4-benzoquinol <=> S-Adenosyl-L-homocysteine + 5-Methoxy-2-methyl-3-(all-trans-polyprenyl)benzene-1,4-diol (R09737, EC 2.1.1.201). Catalysed by demethylmenaquinone methyltransferase / 2-methoxy-6-polyprenyl-1,4-benzoquinol methylase: ML5_0367.
8. 5-Methoxy-2-methyl-3-(all-trans-polyprenyl)benzene-1,4-diol <=> 3-Demethylubiquinol. Reaction R12067. No gene is listed for this step.
9. 3-Demethylubiquinol <=> Ubiquinol. S-Adenosyl-L-methionine + 3-Demethylubiquinol <=> S-Adenosyl-L-homocysteine + Ubiquinol (R12657, EC 2.1.1.64). Catalysed by 2-polyprenyl-6-hydroxyphenyl methylase / 3-demethylubiquinone-9 3-methyltransferase: ML5_2655.

[Reaction sequence 21 (genes listed for only part of it)]
1. D-Glucose 1-phosphate <=> ADP-glucose. ATP + D-Glucose 1-phosphate <=> Diphosphate + ADP-glucose (R00948, EC 2.7.7.27). Catalysed by glucose-1-phosphate adenylyltransferase: ML5_2217.
2. ADP-glucose <=> Amylose. Reaction R02421. No gene is listed for this step.
3. Amylose <=> Starch (R02110, EC 2.4.1.18). Catalysed by 1,4-alpha-glucan branching enzyme: ML5_2213.
4. Starch <=> Maltodextrin. Starch + n H2O <=> (n+1) Maltodextrin (R11261, EC 3.2.1.68). Catalysed by isoamylase: ML5_5547.
5. Maltodextrin <=> 1-alpha-D-[(1->4)-alpha-D-Glucosyl](n-1)-alpha-D-glucopyranoside (R01824, EC 5.4.99.15). Catalysed by (1->4)-alpha-D-glucan 1-alpha-D-glucosylmutase: ML5_5546.
6. 1-alpha-D-[(1->4)-alpha-D-Glucosyl](n-1)-alpha-D-glucopyranoside <=> alpha,alpha-Trehalose. 1-alpha-D-[(1->4)-alpha-D-Glucosyl](n-1)-alpha-D-glucopyranoside + H2O <=> alpha,alpha-Trehalose + Maltodextrin (R11256, EC 3.2.1.141). Catalysed by maltooligosyltrehalose trehalohydrolase: ML5_5545.

[Reaction sequence 22 (genes listed for only part of it)]
1. Acetyl-CoA + Oxaloacetate <=> Citrate. Citrate + CoA <=> Acetyl-CoA + H2O + Oxaloacetate (R00351, EC 2.3.3.1). Catalysed by citrate synthase: ML5_0706, ML5_5549.
2. Citrate <=> cis-Aconitate. Citrate <=> cis-Aconitate + H2O (R01325, EC 4.2.1.3). Catalysed by aconitate hydratase A / 2-methylisocitrate dehydratase: ML5_4033.
3. cis-Aconitate <=> Isocitrate. Isocitrate <=> cis-Aconitate + H2O (R01900, EC 4.2.1.3). Catalysed by aconitate hydratase A / 2-methylisocitrate dehydratase: ML5_4033.
4. Isocitrate <=> Glyoxylate. Reaction R00479. No gene is listed for this step.
5. Acetyl-CoA + Glyoxylate => (S)-Malate. Reaction R00472 or R00473 then R10612. No gene is listed for this step.
6. (S)-Malate <=> Oxaloacetate. (S)-Malate + NAD+ <=> Oxaloacetate + NADH + H+ (R00342, EC 1.1.1.37). Catalysed by malate dehydrogenase: ML5_0476.

[Reaction sequence 23]
1. Chorismate <=> Prephenate (R01715, EC 5.4.99.5). Catalysed by chorismate mutase: ML5_0496.
2. Prephenate <=> Phenylpyruvate. Prephenate <=> Phenylpyruvate + H2O + CO2 (R01373, EC 4.2.1.51). Catalysed by prephenate dehydratase: ML5_6184.
3. Phenylpyruvate <=> L-Phenylalanine. L-Phenylalanine + 2-Oxoglutarate <=> Phenylpyruvate + L-Glutamate (R00694, EC 2.6.1.9). Catalysed by histidinol-phosphate aminotransferase: ML5_2673, ML5_3335, ML5_3849, ML5_4688.

[Reaction sequence 24 (genes listed for only part of it)]
1. dTDP-4-oxo-6-deoxy-D-glucose <=> dTDP-3,4-dioxo-2,6-dideoxy-D-glucose. dTDP-4-oxo-6-deoxy-D-glucose <=> dTDP-3,4-dioxo-2,6-dideoxy-D-glucose + H2O (R05518, EC 4.2.1.159). Catalysed by dTDP-4-dehydro-6-deoxy-alpha-D-glucopyranose 2,3-dehydratase: ML5_4434.
2. dTDP-3,4-dioxo-2,6-dideoxy-D-glucose <=> dTDP-4-oxo-2,6-dideoxy-D-allose. dTDP-3,4-dioxo-2,6-dideoxy-D-glucose + NADPH + H+ <=> dTDP-4-oxo-2,6-dideoxy-D-allose + NADP+ (R11051, EC 1.1.1.-). Catalysed by NDP-hexose C3-ketoreductase / dTDP-4-oxo-2-deoxy-alpha-D-pentos-2-ene 2,3-reductase: ML5_0703.
3. dTDP-4-oxo-2,6-dideoxy-D-allose <=> dTDP-3-methyl-4-oxo-2,6-dideoxy-D-glucose. Reaction R08933. No gene is listed for this step.
4. dTDP-3-methyl-4-oxo-2,6-dideoxy-D-glucose <=> dTDP-3-methyl-4-oxo-2,6-dideoxy-L-allose (R08934, EC 5.1.3.-). Catalysed by 5-epimerase: ML5_4416.
5. dTDP-3-methyl-4-oxo-2,6-dideoxy-L-allose <=> dTDP-L-mycarose. Reaction R06436. No gene is listed for this step.

[Reaction sequence 25 (genes listed for only part of it)]
1. dTDP-4-oxo-6-deoxy-D-glucose <=> dTDP-3,4-dioxo-2,6-dideoxy-D-glucose. Reaction R05518 (ML5_4434), as in step 1 of reaction sequence 24.
2. dTDP-3,4-dioxo-2,6-dideoxy-D-glucose <=> dTDP-3-amino-2,3,6-trideoxy-4-keto-D-glucose. dTDP-3,4-dioxo-2,6-dideoxy-D-glucose + L-Glutamate <=> dTDP-3-amino-2,3,6-trideoxy-4-keto-D-glucose + 2-Oxoglutarate (R06631, EC 2.6.1.-). Catalysed by dTDP-3-amino-2,3,6-trideoxy-4-keto-D-glucose/dTDP-3-amino-3,4,6-trideoxy-alpha-D-glucose/dTDP-2,6-dideoxy-D-kanosamine transaminase: ML5_4433.
3. dTDP-3-amino-2,3,6-trideoxy-4-keto-D-glucose <=> dTDP-3-N,N-dimethylamino-2,3,6-trideoxy-4-keto-D-glucose. Reaction R11045. No gene is listed for this step.
4. dTDP-3-N,N-dimethylamino-2,3,6-trideoxy-4-keto-D-glucose <=> dTDP-3-N,N-dimethylamino-4-oxo-2,3,6-trideoxy-L-allose (R11046, EC 5.1.3.-). Catalysed by 5-epimerase: ML5_4416.
5. dTDP-3-N,N-dimethylamino-4-oxo-2,3,6-trideoxy-L-allose <=> dTDP-L-megosamine. Reaction R11047. No gene is listed for this step.

[Reaction sequence 26 (genes listed for only part of it)]
1. L-Glutamate + L-Cysteine => gamma-L-Glutamyl-L-cysteine. ATP + L-Glutamate + L-Cysteine <=> ADP + Orthophosphate + gamma-L-Glutamyl-L-cysteine (R00894, EC 6.3.2.2). Catalysed by glutamate---cysteine ligase: ML5_4983.
2. New starting compound: L-Histidine => Hercynine. L-Histidine + 3 S-Adenosyl-L-methionine + H+ <=> Hercynine + 3 S-Adenosyl-L-homocysteine (R01169, EC 2.1.1.44). Catalysed by L-histidine Nalpha-methyltransferase: ML5_4986.
3. gamma-L-Glutamyl-L-cysteine + Hercynine => gamma-L-Glutamyl-S-(hercyn-2-yl)-L-cysteine S-oxide. Hercynine + gamma-L-Glutamyl-L-cysteine + Oxygen <=> gamma-L-Glutamyl-S-(hercyn-2-yl)-L-cysteine S-oxide + H2O (R11013, EC 1.14.99.50). Catalysed by gamma-glutamyl hercynylcysteine S-oxide synthase: ML5_4984.
4. gamma-L-Glutamyl-S-(hercyn-2-yl)-L-cysteine S-oxide => S-(Hercyn-2-yl)-L-cysteine S-oxide. gamma-L-Glutamyl-S-(hercyn-2-yl)-L-cysteine S-oxide + H2O <=> S-(Hercyn-2-yl)-L-cysteine S-oxide + L-Glutamate (R11021, EC 3.5.1.118). Catalysed by gamma-glutamyl hercynylcysteine S-oxide hydrolase: ML5_4985.
5. S-(Hercyn-2-yl)-L-cysteine S-oxide => Ergothioneine. Reaction R11023. No gene is listed for this step.

[Reaction sequence 27 (genes listed for only part of it)]
1. Lycopene <=> gamma-Carotene (R05341, EC 5.5.1.19). Catalysed by lycopene beta-cyclase: ML5_5108.
2. gamma-Carotene <=> beta-Carotene (R03824, EC 5.5.1.19). Catalysed by lycopene beta-cyclase: ML5_5108.
3. beta-Carotene <=> beta-Cryptoxanthin. Reaction R07558. No gene is listed for this step.
4. beta-Cryptoxanthin <=> Zeaxanthin. Reaction R07559. No gene is listed for this step.

[Further reactions]
OPC8-CoA <=> trans-2-Enoyl-OPC8-CoA. OPC8-CoA + FAD <=> trans-2-Enoyl-OPC8-CoA + FADH2 (R07888, EC 1.3.3.6). Catalysed by acyl-CoA oxidase: ML5_4604.
3-Oxo-OPC8-CoA <=> OPC6-CoA. OPC6-CoA + Acetyl-CoA <=> CoA + 3-Oxo-OPC8-CoA (R07891, EC 2.3.1.16). Catalysed by acetyl-CoA acyltransferase: ML5_1881, ML5_6129.
OPC6-CoA <=> trans-2-Enoyl-OPC6-CoA. OPC6-CoA + FAD <=> trans-2-Enoyl-OPC6-CoA + FADH2 (R07892, EC 1.3.3.6). Catalysed by acyl-CoA oxidase: ML5_4604.
3-Oxo-OPC6-CoA <=> OPC4-CoA. OPC4-CoA + Acetyl-CoA <=> CoA + 3-Oxo-OPC6-CoA (R07895, EC 2.3.1.16). Catalysed by acetyl-CoA acyltransferase: ML5_1881, ML5_6129.
OPC4-CoA <=> trans-2-Enoyl-OPC4-CoA. OPC4-CoA + FAD <=> trans-2-Enoyl-OPC4-CoA + FADH2 (R07896, EC 1.3.3.6). Catalysed by acyl-CoA oxidase: ML5_4604.
3-Oxo-OPC4-CoA <=> (+)-7-Isojasmonic acid CoA. (+)-7-Isojasmonic acid CoA + Acetyl-CoA <=> CoA + 3-Oxo-OPC4-CoA (R07899, EC 2.3.1.16). Catalysed by acetyl-CoA acyltransferase: ML5_1881, ML5_6129.
Acetyl-CoA <=> Acetoacetyl-CoA. 2 Acetyl-CoA <=> CoA + Acetoacetyl-CoA (R00238, EC 2.3.1.16, 2.3.1.9). Catalysed by acetyl-CoA C-acetyltransferase: ML5_0190, ML5_1158, ML5_2246, ML5_3212, ML5_4640; acetyl-CoA acyltransferase: ML5_1881, ML5_6129.
trans-Anhydromevalonate 5-phosphate <=> Isopentenyl phosphate. trans-Anhydromevalonate 5-phosphate <=> Isopentenyl phosphate + CO2 (R12895, EC 4.1.1.126). Catalysed by flavin prenyltransferase: ML5_0324.
Chorismate <=> 2-Amino-2-deoxyisochorismate. 2-Amino-2-deoxyisochorismate + L-Glutamate <=> Chorismate + L-Glutamine (R08956, EC 2.6.1.86). Catalysed by 2-amino-4-deoxychorismate synthase: ML5_4130.
(5S,6S)-6-Amino-5-hydroxycyclohexa-1,3-diene-1-carboxylate <=> (1R,6S)-6-Amino-5-oxocyclohex-2-ene-1-carboxylate (R09707, EC 5.3.3.17). Catalysed by trans-2,3-dihydro-3-hydroxyanthranilate isomerase: ML5_0918.
1,4-Dihydroxy-2-naphthoyl-CoA <=> 1,4-Dihydroxy-2-naphthoate. 1,4-Dihydroxy-2-naphthoyl-CoA + H2O <=> 1,4-Dihydroxy-2-naphthoate + CoA (R07262, EC 3.1.2.28). Catalysed by 1,4-dihydroxy-2-naphthoyl-CoA hydrolase: ML5_2510.
2-Phosphoglycolate <=> Glycolate. 2-Phosphoglycolate + H2O <=> Glycolate + Orthophosphate (R01334, EC 3.1.3.18). Catalysed by phosphoglycolate phosphatase: ML5_0689.
Glycolate + Oxygen <=> Glyoxylate + Hydrogen peroxide (R00475, EC 1.1.3.15). Catalysed by glycolate dehydrogenase FAD-linked subunit: ML5_2751; glycolate dehydrogenase FAD-binding subunit: ML5_0302.
Hydrogen peroxide <=> Oxygen. 2 Hydrogen peroxide <=> Oxygen + 2 H2O (R00009, EC 1.11.1.6). Catalysed by catalase: ML5_2151.
Glyoxylate + L-Glutamate <=> 2-Oxoglutarate + Glycine. Glycine + 2-Oxoglutarate <=> Glyoxylate + L-Glutamate (R00372, EC 2.6.1.-). Catalysed by 2-aminoadipate transaminase: ML5_6135, ML5_6250.
Glycine <=> L-Serine. 5,10-Methylenetetrahydrofolate + Glycine + H2O <=> Tetrahydrofolate + L-Serine (R00945, EC 2.1.2.1). Catalysed by glycine hydroxymethyltransferase: ML5_3170, ML5_4368, ML5_4926.
Glycine <=> Ammonia. Glycine + Tetrahydrofolate + NAD+ <=> 5,10-Methylenetetrahydrofolate + Ammonia + CO2 + NADH + H+ (R01221, EC 1.4.1.27). Catalysed by glycine cleavage system P protein (glycine dehydrogenase): ML5_5185; dihydrolipoyl dehydrogenase: ML5_3701; glycine cleavage system T protein (aminomethyltransferase): ML5_3704, ML5_4366; glycine cleavage system H protein: ML5_4367, ML5_5175.
Demethylmenaquinol <=> Menaquinol. Demethylmenaquinol + S-Adenosyl-L-methionine <=> Menaquinol + S-Adenosyl-L-homocysteine (R09736, EC 2.1.1.163). Catalysed by demethylmenaquinone methyltransferase / 2-methoxy-6-polyprenyl-1,4-benzoquinol methylase: ML5_0367.
3,4-Dihydroxy-L-phenylalanine <=> 4,5-seco-Dopa. 3,4-Dihydroxy-L-phenylalanine + Oxygen <=> 4,5-seco-Dopa (R08836, EC 1.13.11.-). Catalysed by 4,5-DOPA dioxygenase extradiol: ML5_2012.
D-Fructose 6-phosphate <=> D-Mannose 6-phosphate. D-Mannose 6-phosphate <=> D-Fructose 6-phosphate (R00772, EC 5.3.1.8). Catalysed by mannose-6-phosphate isomerase: ML5_1243; glucose/mannose-6-phosphate isomerase: ML5_1241.
D-Mannose 6-phosphate <=> D-Mannose 1-phosphate (R01818, EC 5.4.2.8). Catalysed by phosphomannomutase: ML5_1051.
D-Mannose 1-phosphate <=> GDP-mannose. GTP + D-Mannose 1-phosphate <=> Diphosphate + GDP-mannose (R00885, EC 2.7.7.13). Catalysed by mannose-1-phosphate guanylyltransferase: ML5_1195.
Isopenicillin N <=> Penicillin N (R04147, EC 5.1.1.17). Catalysed by isopenicillin-N epimerase: ML5_1645.
Anthraniloyl-CoA <=> 2-Methylquinolin-4-ol. Anthraniloyl-CoA + 2 Malonyl-CoA <=> 2-Methylquinolin-4-ol + 3 CO2 + 3 CoA (R12049, EC 2.3.1.-). Catalysed by acyl carrier protein: ML5_3583, ML5_4565, ML5_4673, ML5_4676, ML5_4903, ML5_5778.
Indoleglycerol phosphate <=> Indole. Indoleglycerol phosphate <=> Indole + D-Glyceraldehyde 3-phosphate (R02340, EC 4.2.1.20). Catalysed by tryptophan synthase alpha chain: ML5_3881; tryptophan synthase beta chain: ML5_3880; tryptophan synthase beta chain: ML5_5814.
L-Methionine <=> S-Adenosyl-L-methionine. Orthophosphate + Diphosphate + S-Adenosyl-L-methionine <=> ATP + L-Methionine + H2O (R00177, EC 2.5.1.6). Catalysed by S-adenosylmethionine synthetase: ML5_2456, ML5_4395.
L-4-Hydroxyphenylglycine + L-Arginine + L-Serine <=> Nocardicin G. 5 ATP + 3 L-4-Hydroxyphenylglycine + L-Arginine + L-Serine + H2O <=> 5 AMP + 5 Diphosphate + Nocardicin G + L-4-Hydroxyphenylglycyl-L-arginine (R10880). Catalysed by MbtH protein: ML5_5608.
dTDP-4-oxo-2,6-dideoxy-D-allose <=> dTDP-4-oxo-2,6-dideoxy-L-mannose (R06433, EC 5.1.3.-). Catalysed by 5-epimerase: ML5_4416.
dTDP-3,4-dioxo-2,6-dideoxy-D-glucose <=> dTDP-4-oxo-2,6-dideoxy-D-glucose. dTDP-3,4-dioxo-2,6-dideoxy-D-glucose + NADPH + H+ <=> dTDP-4-oxo-2,6-dideoxy-D-glucose + NADP+ (R05526, EC 1.1.1.384). Catalysed by dTDP-3,4-didehydro-2,6-dideoxy-alpha-D-glucose 3-reductase: ML5_4431.
2,7-Dihydroxy-5-methyl-1-naphthoate <=> 2-Hydroxy-7-methoxy-5-methyl-1-naphthoate. S-Adenosyl-L-methionine + 2,7-Dihydroxy-5-methyl-1-naphthoate <=> S-Adenosyl-L-homocysteine + 2-Hydroxy-7-methoxy-5-methyl-1-naphthoate (R10963, EC 2.1.1.303). Catalysed by 2,7-dihydroxy-5-methyl-1-naphthoate 7-O-methyltransferase: ML5_4683.
3-Hydroxy-6,7,8-trimethoxy-2-naphthoate <=> 3-Hydroxy-7,8-dimethoxy-6-isopropoxy-2-naphthoate (R11389). Catalysed by radical SAM C-methyltransferase: ML5_4549.
dTDP-3-oxo-4,6-dideoxy-D-glucose <=> dTDP-3-amino-3,4,6-trideoxy-D-glucose. dTDP-3-oxo-4,6-dideoxy-D-glucose + L-Glutamate <=> dTDP-3-amino-3,4,6-trideoxy-D-glucose + 2-Oxoglutarate (R06426, EC 2.6.1.106). Catalysed by dTDP-3-amino-2,3,6-trideoxy-4-keto-D-glucose/dTDP-3-amino-3,4,6-trideoxy-alpha-D-glucose/dTDP-2,6-dideoxy-D-kanosamine transaminase: ML5_4433.
dTDP-3-oxo-2,6-dideoxy-D-glucose <=> dTDP-2,6-dideoxy-D-kanosamine (R08928). Catalysed by dTDP-3-amino-2,3,6-trideoxy-4-keto-D-glucose/dTDP-3-amino-3,4,6-trideoxy-alpha-D-glucose/dTDP-2,6-dideoxy-D-kanosamine transaminase: ML5_4433.
L-Lysine <=> N6-Hydroxy-L-lysine. L-Lysine + Oxygen + NADPH + H+ <=> N6-Hydroxy-L-lysine + NADP+ + H2O (R00448, EC 1.14.13.59). Catalysed by lysine N6-hydroxylase: ML5_4610.
delta-Carotene <=> alpha-Carotene (R06962, EC 5.5.1.19). Catalysed by lycopene beta-cyclase: ML5_5108.
Fe-coproporphyrin III <=> Heme. Fe-coproporphyrin III + 2 Hydrogen peroxide <=> Heme + 2 CO2 + 4 H2O (R11522, EC 1.3.98.5). Catalysed by hydrogen peroxide-dependent heme synthase: ML5_1888.
dTDP-3-amino-3,6-dideoxy-D-glucose <=> dTDP-D-mycaminose. dTDP-3-amino-3,6-dideoxy-D-glucose + 2 S-Adenosyl-L-methionine <=> dTDP-D-mycaminose + 2 S-Adenosyl-L-homocysteine + 2 H+ (R06439, EC 2.1.1.235). Catalysed by dTDP-3-amino-3,6-dideoxy-alpha-D-glucopyranose N,N-dimethyltransferase: ML5_4437.
L-Arogenate <=> L-Phenylalanine. L-Arogenate <=> L-Phenylalanine + H2O + CO2 (R00691, EC 4.2.1.51). Catalysed by prephenate dehydratase: ML5_6184.
O-Acetyl-L-serine + Hydrogen sulfide <=> L-Cysteine. O-Acetyl-L-serine + Hydrogen sulfide <=> L-Cysteine + Acetate (R00897, EC 2.5.1.47). Catalysed by cysteine synthase: ML5_0328.
Acyl-carrier protein + Malonyl-CoA <=> Malonyl-[acyl-carrier protein]. Malonyl-CoA + Acyl-carrier protein <=> CoA + Malonyl-[acyl-carrier protein] (R01626, EC 2.3.1.39). Catalysed by [acyl-carrier-protein] S-malonyltransferase: ML5_3585.
Ultra-long-chain mono-unsaturated trans-2-enoyl-[acyl-carrier protein] <=> Ultra-long-chain mono-unsaturated acyl-[acyl-carrier protein]. Ultra-long-chain mono-unsaturated acyl-[acyl-carrier protein] + NAD+ <=> Ultra-long-chain mono-unsaturated trans-2-enoyl-[acyl-carrier protein] + NADH + H+ (R13269, EC 1.3.1.118). Catalysed by meromycolic acid enoyl-[acyl-carrier protein] reductase: ML5_4063.
Ultra-long-chain di-unsaturated trans-2-enoyl-[acyl-carrier protein] <=> Ultra-long-chain di-unsaturated acyl-[acyl-carrier protein]. Ultra-long-chain di-unsaturated acyl-[acyl-carrier protein] + NAD+ <=> Ultra-long-chain di-unsaturated trans-2-enoyl-[acyl-carrier protein] + NADH + H+ (R13273, EC 1.3.1.118). Catalysed by meromycolic acid enoyl-[acyl-carrier protein] reductase: ML5_4063.
Propanoyl-CoA + Malonyl-CoA <=> 3,5,7,9,11,13,15,17,19-Nonaoxo-henicosanoyl-[acp]. Propanoyl-CoA + 9 Malonyl-CoA + Acyl-carrier protein <=> 3,5,7,9,11,13,15,17,19-Nonaoxo-henicosanoyl-[acp] + 9 CO2 + 9 CoA (R06644, EC 2.3.1.-). Catalysed by minimal PKS ketosynthase (KS/KS alpha): ML5_4402; minimal PKS chain-length factor (CLF/KS beta): ML5_4403; minimal PKS acyl carrier protein: ML5_4404.
7,9,12-Decaketide intermediate 4 <=> 7,9,12-Decaketide intermediate 5. 7,9,12-Decaketide intermediate 4 + NADPH + H+ <=> 7,9,12-Decaketide intermediate 5 + NADP+ (R09264, EC 1.1.1.-). Catalysed by ketoreductase: ML5_4411.
7,9,12-Decaketide intermediate 6 <=> 12-Deoxyaklanonic acid (R09326). Catalysed by cyclase: ML5_4398.
Acetyl-CoA <=> Malonyl-CoA. ATP + Acetyl-CoA + HCO3- <=> ADP + Orthophosphate + Malonyl-CoA (R00742, EC 6.4.1.2). Catalysed by acetyl-CoA carboxylase, biotin carboxylase subunit: ML5_0058, ML5_4896; acetyl-CoA carboxylase biotin carboxyl carrier protein: ML5_3040, ML5_4895; acetyl-CoA/propionyl-CoA/long-chain acyl-CoA carboxylase, biotin carboxylase, biotin carboxyl carrier protein: ML5_1073.
Acetaldehyde <=> Acetate. Acetaldehyde + NAD+ + H2O <=> Acetate + NADH + H+ (R00710, EC 1.2.1.3). Catalysed by aldehyde dehydrogenase (NAD+): ML5_1047, ML5_2391.
Acetate <=> Acetyl-CoA. ATP + Acetate + CoA <=> AMP + Diphosphate + Acetyl-CoA (R00235, EC 6.2.1.1). Catalysed by acetyl-CoA synthetase: ML5_0403.
Propanoyl-CoA + Acetyl-CoA <=> 2-Methylacetoacetyl-CoA. Propanoyl-CoA + Acetyl-CoA <=> CoA + 2-Methylacetoacetyl-CoA (R00927, EC 2.3.1.16). Catalysed by acetyl-CoA acyltransferase: ML5_1881, ML5_6129.
cis-beta-D-Glucosyl-2-hydroxycinnamate <=> cis-2-Hydroxycinnamate. cis-beta-D-Glucosyl-2-hydroxycinnamate + H2O <=> cis-2-Hydroxycinnamate + D-Glucose (R04998, EC 3.2.1.21). Catalysed by beta-glucosidase: ML5_5251; beta-glucosidase: ML5_1925, ML5_2808, ML5_3592, ML5_4134, ML5_4258, ML5_5299.
Acetaldehyde <=> Acetate. Acetaldehyde + NADP+ + H2O <=> Acetate + NADPH + H+ (R00711, EC 1.2.1.-). Catalysed by aldehyde dehydrogenase: ML5_1222.
Malonyl-CoA <=> 3-Hydroxyhexadeca-4,6,8,10,12,14-hexaenoyl-[acp]. 8 Malonyl-CoA + 7 NADPH + 7 H+ + Acyl-carrier protein <=> 3-Hydroxyhexadeca-4,6,8,10,12,14-hexaenoyl-[acp] + 8 CoA + 8 CO2 + 6 H2O + 7 NADP+ (R11435). Catalysed by enediyne polyketide synthase: ML5_5849.
3-Hydroxyhexadeca-4,6,8,10,12,14-hexaenoyl-[acp] <=> 1,3,5,7,9,11,13-Pentadecaheptaene. 3-Hydroxyhexadeca-4,6,8,10,12,14-hexaenoyl-[acp] <=> 1,3,5,7,9,11,13-Pentadecaheptaene + CO2 + Acyl-carrier protein (R11436). Catalysed by enediyne core biosynthesis thioesterase: ML5_5848.
Malonyl-CoA <=> Dodecanoyl-[acyl-carrier protein]. Malonyl-CoA + Acetyl-CoA <=> Dodecanoyl-[acyl-carrier protein] (R11671). Catalysed by 3-oxoacyl-[acyl-carrier protein] reductase: ML5_0189, ML5_0927, ML5_2945, ML5_3108, ML5_3450, ML5_3554, ML5_4003, ML5_5665, ML5_5693, ML5_5930; [acyl-carrier-protein] S-malonyltransferase: ML5_3585.
Glycerone phosphate <=> sn-Glycerol 1-phosphate. sn-Glycerol 1-phosphate + NAD+ <=> Glycerone phosphate + NADH + H+ (R05679, EC 1.1.1.261). Catalysed by glycerol-1-phosphate dehydrogenase [NAD(P)+]: ML5_6154.
3-(O-Geranylgeranyl)-sn-glycerol 1-phosphate <=> 2,3-Bis-(O-geranylgeranyl)-sn-glycerol 1-phosphate. Geranylgeranyl diphosphate + 3-(O-Geranylgeranyl)-sn-glycerol 1-phosphate <=> Diphosphate + 2,3-Bis-(O-geranylgeranyl)-sn-glycerol 1-phosphate (R04520, EC 2.5.1.42). Catalysed by geranylgeranylglycerol-phosphate geranylgeranyltransferase: ML5_4685.
Glycerone phosphate <=> sn-Glycerol 1-phosphate. sn-Glycerol 1-phosphate + NADP+ <=> Glycerone phosphate + NADPH + H+ (R05680, EC 1.1.1.261). Catalysed by glycerol-1-phosphate dehydrogenase [NAD(P)+]: ML5_6154.
Pyruvate <=> Phosphoenolpyruvate. ATP + Pyruvate <=> ADP + Phosphoenolpyruvate (R00200, EC 2.7.1.40). Catalysed by pyruvate kinase: ML5_3902.
Pyruvate <=> Acetyl-CoA. Pyruvate + CoA + NAD+ <=> Acetyl-CoA + CO2 + NADH + H+ (R00209, EC 1.2.1.104). Catalysed by pyruvate dehydrogenase E1 component: ML5_1527, ML5_3594; dihydrolipoyl dehydrogenase: ML5_3701; pyruvate dehydrogenase E2 component (dihydrolipoyllysine-residue acetyltransferase): ML5_3700.
Pyruvate <=> Acetyl-CoA. 2 Reduced ferredoxin + Acetyl-CoA + CO2 + 2 H+ <=> 2 Oxidized ferredoxin + Pyruvate + CoA (R01196, EC 1.2.7.11). Catalysed by 2-oxoglutarate/2-oxoacid ferredoxin oxidoreductase subunit alpha: ML5_0900; 2-oxoglutarate/2-oxoacid ferredoxin oxidoreductase subunit beta: ML5_0899.
Oxaloacetate <=> Phosphoenolpyruvate. GTP + Oxaloacetate <=> GDP + Phosphoenolpyruvate + CO2 (R00431, EC 4.1.1.32). Catalysed by phosphoenolpyruvate carboxykinase (GTP): ML5_1097.
Oxaloacetate <=> Phosphoenolpyruvate. ITP + Oxaloacetate <=> IDP + Phosphoenolpyruvate + CO2 (R00726, EC 4.1.1.32). Catalysed by phosphoenolpyruvate carboxykinase (GTP): ML5_1097.
4-Coumarate <=> 4-Hydroxystyrene. 4-Coumarate <=> 4-Hydroxystyrene + CO2 (R02952, EC 4.1.1.102). Catalysed by flavin prenyltransferase: ML5_0324.
Sinapyl alcohol <=> Syringyl lignin (R03919, EC 1.11.1.21). Catalysed by catalase-peroxidase: ML5_4699.
Dopamine <=> 3,4-Dihydroxyphenylacetaldehyde. Dopamine + H2O + Oxygen <=> 3,4-Dihydroxyphenylacetaldehyde + Ammonia + Hydrogen peroxide (R04300, EC 1.4.3.4). Catalysed by monoamine oxidase: ML5_4821.
3-(4-Hydroxyphenyl)pyruvate <=> (S)-4-Hydroxymandelate. 3-(4-Hydroxyphenyl)pyruvate + Oxygen <=> (S)-4-Hydroxymandelate + CO2 (R06632, EC 1.13.11.46). Catalysed by 4-hydroxymandelate synthase: ML5_4909.
(S)-4-Hydroxymandelate <=> 4-Hydroxyphenylglyoxylate. (S)-4-Hydroxymandelate + Oxygen <=> 4-Hydroxyphenylglyoxylate + Hydrogen peroxide (R06633, EC 1.1.3.46). Catalysed by 4-hydroxymandelate oxidase: ML5_4923.
4-Hydroxyphenylglyoxylate <=> L-4-Hydroxyphenylglycine. 4-Hydroxyphenylglyoxylate + L-Tyrosine <=> L-4-Hydroxyphenylglycine + 3-(4-Hydroxyphenyl)pyruvate (R06626, EC 2.6.1.103). Catalysed by (S)-3,5-dihydroxyphenylglycine transaminase: ML5_4924.
L-Tyrosine <=> 3-(4-Hydroxyphenyl)pyruvate. L-Tyrosine + 2-Oxoglutarate <=> 3-(4-Hydroxyphenyl)pyruvate + L-Glutamate (R00734, EC 2.6.1.9). Catalysed by histidinol-phosphate aminotransferase: ML5_2673, ML5_3335, ML5_3849, ML5_4688.
Coniferyl alcohol <=> Guaiacyl lignin (R02596, EC 1.11.1.21). Catalysed by catalase-peroxidase: ML5_4699.
4-Coumaryl alcohol <=> p-Hydroxyphenyl lignin (R04007, EC 1.11.1.21). Catalysed by catalase-peroxidase: ML5_4699.
all-trans-Neurosporene <=> beta-Zeacarotene (R04801, EC 5.5.1.19). Catalysed by lycopene beta-cyclase: ML5_5108.
Isopentenyl diphosphate + Geranyl diphosphate <=> 2-cis,6-trans-Farnesyl diphosphate. Geranyl diphosphate + Isopentenyl diphosphate <=> 2-cis,6-trans-Farnesyl diphosphate + Diphosphate (R08528, EC 2.5.1.68). Catalysed by short-chain Z-isoprenyl diphosphate synthase: ML5_1100.
2-cis,6-trans-Farnesyl diphosphate <=> trans,polycis-Polyprenyl diphosphate. 2-cis,6-trans-Farnesyl diphosphate + n Isopentenyl diphosphate <=> n Diphosphate + trans,polycis-Polyprenyl diphosphate (R09731, EC 2.5.1.88). Catalysed by trans,polycis-polyprenyl diphosphate synthase: ML5_3461.
Dimethylallyl diphosphate <=> tRNA containing 6-isopentenyladenosine. Dimethylallyl diphosphate + tRNA adenine <=> Diphosphate + tRNA containing 6-isopentenyladenosine (R01122, EC 2.5.1.75). Catalysed by tRNA dimethylallyltransferase: ML5_1810.
Dimethylallyl diphosphate <=> 1-Hydroxy-2-methyl-2-butenyl 4-diphosphate. Dimethylallyl diphosphate + 2 Oxidized ferredoxin + H2O <=> 1-Hydroxy-2-methyl-2-butenyl 4-diphosphate + 2 Reduced ferredoxin + 2 H+ (R08210, EC 1.17.7.4). Catalysed by 4-hydroxy-3-methylbut-2-en-1-yl diphosphate reductase: ML5_1118.
Chorismate <=> 3-[(1-Carboxyvinyl)oxy]benzoate. Chorismate <=> 3-[(1-Carboxyvinyl)oxy]benzoate + H2O (R10666, EC 4.2.1.151). Catalysed by chorismate dehydratase: ML5_0354.
3-[(1-Carboxyvinyl)oxy]benzoate <=> 6-Amino-6-deoxyfutalosine. S-Adenosyl-L-methionine + 3-[(1-Carboxyvinyl)oxy]benzoate + H2O <=> 6-Amino-6-deoxyfutalosine + L-Methionine + HCO3- (R10667, EC 2.5.1.120). Catalysed by aminodeoxyfutalosine synthase: ML5_0333.
Dehypoxanthine futalosine <=> Cyclic dehypoxanthine futalosine. Dehypoxanthine futalosine + S-Adenosyl-L-methionine <=> Cyclic dehypoxanthine futalosine + 5'-Deoxyadenosine + L-Methionine (R08588, EC 1.21.98.1). Catalysed by cyclic dehypoxanthinyl futalosine synthase: ML5_0365.
Cyclic dehypoxanthine futalosine <=> 1,4-Dihydroxy-6-naphthoate. Cyclic dehypoxanthine futalosine <=> 1,4-Dihydroxy-6-naphthoate + Glycerone (R08589, EC 4.1.99.29). Catalysed by 5,8-dihydroxy-2-naphthoate synthase: ML5_0691.
Menaquinone <=> Menaquinol. Menaquinone + H+ + NADH <=> Menaquinol + NAD+ (R02964, EC 1.6.5.2). Catalysed by NAD(P)H dehydrogenase (quinone): ML5_2008, ML5_4129; NAD(P)H dehydrogenase (quinone): ML5_5232.
6-Amino-6-deoxyfutalosine <=> Futalosine. 6-Amino-6-deoxyfutalosine + H2O <=> Futalosine + Ammonia (R10695, EC 3.5.4.40). Catalysed by aminodeoxyfutalosine deaminase: ML5_2357.
Futalosine <=> Dehypoxanthine futalosine. Futalosine + H2O <=> Dehypoxanthine futalosine + Hypoxanthine (R08587, EC 3.2.2.26). Catalysed by futalosine hydrolase: ML5_0694.
2,3-Dihydroxybenzoate <=> Enterochelin. 6 ATP + 3 2,3-Dihydroxybenzoate + 3 L-Serine <=> Enterochelin + 6 AMP + 6 Diphosphate (R07644, EC 6.3.2.14). Catalysed by enterobactin synthetase component D / holo-[acyl-carrier protein] synthase: ML5_0832, ML5_2152, ML5_5883.
Phylloquinol <=> Phylloquinone. Phylloquinone + NADH + H+ <=> Phylloquinol + NAD+ (R03816, EC 1.6.5.2). Catalysed by NAD(P)H dehydrogenase (quinone): ML5_2008, ML5_4129; NAD(P)H dehydrogenase (quinone): ML5_5232.
L-Valine <=> 3-Methyl-2-oxobutanoic acid. L-Valine + H2O + NAD+ <=> 3-Methyl-2-oxobutanoic acid + Ammonia + NADH + H+ (R01434, EC 1.4.1.23). Catalysed by valine dehydrogenase (NAD+): ML5_0206.
2-Oxoglutarate <=> Succinyl-CoA. 2 Reduced ferredoxin + Succinyl-CoA + CO2 + 2 H+ <=> 2 Oxidized ferredoxin + 2-Oxoglutarate + CoA (R01197, EC 1.2.7.11, 1.2.7.3). Catalysed by 2-oxoglutarate/2-oxoacid ferredoxin oxidoreductase subunit alpha: ML5_0900; 2-oxoglutarate/2-oxoacid ferredoxin oxidoreductase subunit beta: ML5_0899.
2-Oxoglutarate <=> Succinyl-CoA. 2-Oxoglutarate + CoA + NAD+ <=> Succinyl-CoA + CO2 + NADH + H+ (R08549, EC 1.2.1.105). Catalysed by dihydrolipoyl dehydrogenase: ML5_3701; multifunctional 2-oxoglutarate metabolism enzyme: ML5_3070.
L-Glutamate <=> 2-Oxoglutarate. 2 L-Glutamate + NADP+ <=> L-Glutamine + 2-Oxoglutarate + NADPH + H+ (R00114, EC 1.4.1.13). Catalysed by glutamate synthase (NADPH) large chain: ML5_3886; glutamate synthase (NADPH) small chain: ML5_3887.
L-Glutamate <=> L-Glutamyl 5-phosphate. ATP + L-Glutamate <=> ADP + L-Glutamyl 5-phosphate (R00239, EC 2.7.2.11). Catalysed by glutamate 5-kinase: ML5_2922.
L-Glutamate <=> N-Acetyl-L-glutamate. Acetyl-CoA + L-Glutamate <=> CoA + N-Acetyl-L-glutamate (R00259, EC 2.3.1.1). Catalysed by amino-acid N-acetyltransferase: ML5_1137; glutamate N-acetyltransferase / amino-acid N-acetyltransferase: ML5_2484; N-acetylglutamate synthase: ML5_2972.
N-Acetyl-L-glutamate <=> N-Acetyl-L-glutamate 5-phosphate. ATP + N-Acetyl-L-glutamate <=> ADP + N-Acetyl-L-glutamate 5-phosphate (R02649, EC 2.7.2.8). Catalysed by acetylglutamate kinase: ML5_2485.
Links L-2,4-Diaminobutanoate and 1,3-Diaminopropane. L-2,4-Diaminobutanoate <=> 1,3-Diaminopropane + CO2 (R07650, EC 4.1.1.86). Catalysed by L-2,4-diaminobutyrate decarboxylase: ML5_5796.
Uroporphyrinogen I <=> Coproporphyrinogen I. Uroporphyrinogen I <=> Coproporphyrinogen I + 4 CO2 (R04972, EC 4.1.1.37). Catalysed by uroporphyrinogen decarboxylase: ML5_1886.
Coproporphyrinogen III <=> Coproporphyrin III. Coproporphyrinogen III + 3 Oxygen <=> Coproporphyrin III + 3 Hydrogen peroxide (R04178, EC 1.3.3.15). Catalysed by protoporphyrinogen/coproporphyrinogen III oxidase: ML5_1887.
Protoporphyrin <=> Magnesium protoporphyrin. ATP + Protoporphyrin + Magnesium cation + H2O <=> ADP + Orthophosphate + Magnesium protoporphyrin + 2 H+ (R03877, EC 6.6.1.1). Catalysed by magnesium chelatase subunit D: ML5_4307; magnesium chelatase subunit I: ML5_1293.
Heme <=> Heme O. Heme + H2O + trans,trans-Farnesyl diphosphate <=> Heme O + Diphosphate (R07411, EC 2.5.1.141). Catalysed by heme o synthase: ML5_3977.
Heme O <=> Heme A. Heme O + H2O + 2 Acceptor <=> Heme A + 2 Reduced acceptor (R07412, EC 1.17.99.9). Catalysed by heme a synthase: ML5_3983.
3-Phospho-D-glycerate <=> 3-Phospho-D-glyceroyl phosphate. ATP + 3-Phospho-D-glycerate <=> ADP + 3-Phospho-D-glyceroyl phosphate (R01512, EC 2.7.2.3). Catalysed by phosphoglycerate kinase: ML5_3967.
3-Phospho-D-glycerate <=> 3-Phosphonooxypyruvate. 3-Phospho-D-glycerate + NAD+ <=> 3-Phosphonooxypyruvate + NADH + H+ (R01513, EC 1.1.1.95). Catalysed by D-3-phosphoglycerate dehydrogenase / 2-oxoglutarate reductase: ML5_1551.
L-Serine <=> Pyruvate. L-Serine <=> Pyruvate + Ammonia (R00220, EC 4.3.1.17, 4.3.1.19). Catalysed by L-serine dehydratase: ML5_0715, ML5_4370; threonine dehydratase: ML5_1177, ML5_1226, ML5_3654.
O-Phospho-L-serine <=> 3-Phosphonooxypyruvate. O-Phospho-L-serine + 2-Oxoglutarate <=> 3-Phosphonooxypyruvate + L-Glutamate (R04173, EC 2.6.1.52). Catalysed by phosphoserine aminotransferase: ML5_0705.
L-Serine <=> L-Cysteine. L-Serine + Hydrogen sulfide <=> L-Cysteine + H2O (R00891, EC 4.2.1.22). Catalysed by cystathionine beta-synthase: ML5_1162.
L-Serine <=> L-Cystathionine. L-Serine + L-Homocysteine <=> L-Cystathionine + H2O (R01290, EC 4.2.1.22). Catalysed by cystathionine beta-synthase: ML5_1162.
L-Cystathionine <=> L-Cysteine. L-Cystathionine + H2O <=> L-Cysteine + Ammonia + 2-Oxobutanoate (R01001, EC 4.4.1.1). Catalysed by cystathionine gamma-lyase: ML5_1584.
L-Cystathionine <=> L-Homocysteine. L-Cystathionine + H2O <=> L-Homocysteine + Ammonia + Pyruvate (R01286, EC 4.4.1.13). Catalysed by cysteine-S-conjugate beta-lyase: ML5_5314.
L-Homocysteine <=> L-Methionine. 5-Methyltetrahydrofolate + L-Homocysteine <=> Tetrahydrofolate + L-Methionine (R00946, EC 2.1.1.13). Catalysed by 5-methyltetrahydrofolate--homocysteine methyltransferase: ML5_5474.
2-(2'-Methylthio)ethylmalic acid <=> 3-(2'-Methylthio)ethylmalic acid (R08620, EC 4.2.1.170). Catalysed by 3-isopropylmalate/(R)-2-methylmalate dehydratase large subunit: ML5_1575.
2-Oxo-5-methylthiopentanoic acid <=> Homomethionine. 2-Oxo-5-methylthiopentanoic acid + L-Amino acid <=> Homomethionine + 2-Oxo acid (R08622, EC 2.6.1.-). Catalysed by branched-chain amino acid aminotransferase: ML5_1555.
D-Glycerate <=> 2-Phospho-D-glycerate. D-Glycerate + ATP <=> 2-Phospho-D-glycerate + ADP (R08572, EC 2.7.1.165). Catalysed by glycerate 2-kinase: ML5_3725.
2-Phospho-D-glycerate <=> Phosphoenolpyruvate. 2-Phospho-D-glycerate <=> Phosphoenolpyruvate + H2O (R00658, EC 4.2.1.11). Catalysed by enolase 1/2/3: ML5_1134.
2-Phospho-D-glycerate <=> 3-Phospho-D-glycerate (R01518, EC 5.4.2.11). Catalysed by 2,3-bisphosphoglycerate-dependent phosphoglycerate mutase: ML5_2821; 2,3-bisphosphoglycerate-dependent phosphoglycerate mutase: ML5_4931.
Ammonia <=> L-Glutamine. L-Glutamine + H2O <=> L-Glutamate + Ammonia (R00256, EC 3.5.1.2, 6.3.5.5). Catalysed by carbamoyl-phosphate synthase large subunit: ML5_2447; carbamoyl-phosphate synthase small subunit: ML5_2446; phosphoribosylformylglycinamidine synthase subunit PurQ / glutaminase: ML5_0196.
Acarbose <=> Acarbose 7IV-phosphate. ATP + Acarbose <=> ADP + Acarbose 7IV-phosphate (R11184, EC 2.7.1.187). Catalysed by acarbose 7IV-phosphotransferase: ML5_3626.
L-Proline <=> (S)-1-Pyrroline-5-carboxylate. L-Proline + NAD+ <=> (S)-1-Pyrroline-5-carboxylate + NADH + H+ (R01248, EC 1.5.1.2). Catalysed by pyrroline-5-carboxylate reductase: ML5_3771.
L-Proline <=> (S)-1-Pyrroline-5-carboxylate. L-Proline + NADP+ <=> (S)-1-Pyrroline-5-carboxylate + NADPH + H+ (R01251, EC 1.5.1.2). Catalysed by pyrroline-5-carboxylate reductase: ML5_3771.
L-Proline <=> (S)-1-Pyrroline-5-carboxylate. L-Proline + Quinone <=> (S)-1-Pyrroline-5-carboxylate + Hydroquinone (R01253, EC 1.5.5.2). Catalysed by proline dehydrogenase: ML5_2832, ML5_4369.
ATP + Glycerol <=> ADP + sn-Glycerol 3-phosphate (R00847, EC 2.7.1.30). Catalysed by glycerol kinase: ML5_3021.

This pathway is Biosynthesis of secondary metabolites - Micromonospora sp. L5.
KEGG pathway mil01110
